Cardiolipin Biosynthesis CL(8:0/i-12:0/16:0/24:0) (SMP0428591, PW442965)

Organism: Mus musculus
Category: Metabolite Pathway / Metabolic
Propagated by homology from PW380124

Description
Cardiolipin (CL) is an important component of the inner mitochondrial membrane where it constitutes about 20% of the total lipid composition. It is essential for the optimal function of numerous enzymes that are involved in mitochondrial energy metabolism (Wikipedia). Cardiolipin biosynthesis occurs mainly in the mitochondria, but there also exists an alternative synthesis route for CDP-diacylglycerol that takes place in the endoplasmic reticulum. This second route may supplement this pathway. All membrane-localized enzymes are coloured dark green in the image. First, dihydroxyacetone phosphate (or glycerone phosphate) from glycolysis is used by the cytosolic enzyme glycerol-3-phosphate dehydrogenase [NAD(+)] to synthesize sn-glycerol 3-phosphate. Second, the mitochondrial outer membrane enzyme glycerol-3-phosphate acyltransferase esterifies an acyl-group to the sn-1 position of sn-glycerol 3-phosphate to form 1-acyl-sn-glycerol 3-phosphate (lysophosphatidic acid or LPA). Third, the enzyme 1-acyl-sn-glycerol-3-phosphate acyltransferase converts LPA into phosphatidic acid (PA or 1,2-diacyl-sn-glycerol 3-phosphate) by esterifying an acyl-group to the sn-2 position of the glycerol backbone. PA is then transferred to the inner mitochondrial membrane to continue cardiolipin synthesis. Fourth, magnesium-dependent phosphatidate cytidylyltransferase catalyzes the conversion of PA into CDP-diacylglycerol. Fifth, CDP-diacylglycerol--glycerol-3-phosphate 3-phosphatidyltransferase synthesizes phosphatidylglycerophosphate (PGP). Sixth, phosphatidylglycerophosphatase and protein-tyrosine phosphatase dephosphorylates PGP to form phosphatidylglycerol (PG). Last, cardiolipin synthase catalyzes the synthesis of cardiolipin by transferring a phosphatidyl group from a second CDP-diacylglycerol to PG. It requires a divalent metal cation cofactor.

Proteins
Glycerol-3-phosphate dehydrogenase [NAD(+)], cytoplasmic (Gpd1, P13707); Glycerol-3-phosphate dehydrogenase [NAD(+)], cytoplasmic (Gpd1, Q5DTS5); 1-Acyl-sn-glycerol-3-phosphate acyltransferase epsilon (Agpat5, Q9D1E8); 1-acyl-sn-glycerol-3-phosphate acyltransferase epsilon (Agpat5, Q8CGN6); Phosphatidate cytidylyltransferase 2 (Cds2, Q99L43); Phosphatidate cytidylyltransferase 2 (Cds2, Q6NSU1); CDP-diacylglycerol--glycerol-3-phosphate 3-phosphatidyltransferase, mitochondrial (Pgs1, Q8BHF7); CDP-diacylglycerol--glycerol-3-phosphate 3-phosphatidyltransferase, mitochondrial (Pgs1, Q8R4R7); Phosphatidylglycerophosphatase and protein-tyrosine phosphatase 1 (Ptpmt1, Q66GT5); Phosphatidylglycerophosphatase and protein-tyrosine phosphatase 1 (Ptpmt1, Q9D622); Glycerol-3-phosphate acyltransferase; Cardiolipin synthase

Genes in the diagram
Gpam, Crls1

Metabolites
CDP-DG(16:0/24:0); Coenzyme A; Cytidine monophosphate; Cytidine triphosphate; Dihydroxyacetone phosphate; Glycerol 3-phosphate; Hydrogen Ion; Isododecanoyl-CoA; LysoPA(8:0/0:0); NAD; NADH; Octanoyl-CoA; PA(8:0/i-12:0); PG(16:0/16:0); Phosphate; Pyrophosphate; Water

Reactions among these elements
1. Dihydroxyacetone phosphate + NADH => Glycerol 3-phosphate + NAD; catalyst: Glycerol-3-phosphate dehydrogenase [NAD(+)], cytoplasmic (Gpd1)
2. Octanoyl-CoA + Glycerol 3-phosphate => Coenzyme A + LysoPA(8:0/0:0); catalyst: Glycerol-3-phosphate acyltransferase (Gpam)
3. LysoPA(8:0/0:0) + Isododecanoyl-CoA => Coenzyme A + PA(8:0/i-12:0); catalyst: 1-Acyl-sn-glycerol-3-phosphate acyltransferase epsilon

References
PMID 3027100, PMID 3755721, PMID 3015943, PMID 1721057, PMID 16682971, PMID 16141072